One subsystem of myb71 (jotech/gapseq), a genome-scale metabolic model of an organism or community that the file does not name: 16 reactions and 13 genes.

- Homocysteine + 5-Methyltetrahydrofolate => L-Methionine + Tetrahydrofolate in the cytosol. 5-Methyltetrahydrofolate:L-homocysteine S-methyltransferase (EC 2.1.1.13), encoded by MYb71_1_195.
- NAD + Tetrahydrofolate <=> H+ + NADH + Dihydrofolate in the cytosol. 5,6,7,8-Tetrahydrofolate:NAD+ oxidoreductase (EC 1.5.1.3), encoded by MYb71_1_1166 or MYb71_1_1716 or MYb71_1_2026 or MYb71_1_2083 or MYb71_1_2367 or MYb71_1_766.
- NADP + Tetrahydrofolate <=> H+ + NADPH + Dihydrofolate in the cytosol. 5,6,7,8-Tetrahydrofolate:NADP+ oxidoreductase (EC 1.5.1.3), encoded by MYb71_1_1166 or MYb71_1_1716 or MYb71_1_2026 or MYb71_1_2083 or MYb71_1_2367 or MYb71_1_766.
- NAD + Dihydrofolate <=> H+ + NADH + Folate in the cytosol. Dihydrofolate:NAD+ oxidoreductase (EC 1.5.1.3), encoded by MYb71_1_1166 or MYb71_1_1716 or MYb71_1_2026 or MYb71_1_2083 or MYb71_1_2367 or MYb71_1_766.
- H+ + NADPH + Folate => NADP + Dihydrofolate in the cytosol. Dihydrofolate:NADP+ oxidoreductase (EC 1.5.1.3), encoded by MYb71_1_1166 or MYb71_1_1716 or MYb71_1_2026 or MYb71_1_2083 or MYb71_1_2367 or MYb71_1_766.
- 2 H+ + 2 NADPH + Folate => 2 NADP + Tetrahydrofolate in the cytosol. 5,6,7,8-tetrahydrofolate:NADP+ oxidoreductase (EC 1.5.1.3), encoded by MYb71_1_1166 or MYb71_1_1716 or MYb71_1_2026 or MYb71_1_2083 or MYb71_1_2367 or MYb71_1_766.
- H2O + Glycine + 5-10-Methylenetetrahydrofolate <=> L-Serine + Tetrahydrofolate in the cytosol. 5,10-Methylenetetrahydrofolate:glycine hydroxymethyltransferase (EC 2.1.2.1), encoded by MYb71_1_855 or MYb71_3_148 or MYb71_3_83.
- L-Serine + H4MPT => H2O + Glycine + 5,10-Methylenetetrahydromethanopterin in the cytosol. 5,10-methylenetetrahydromethanopterin:glycine hydroxymethyltransferase (EC 2.1.2.1), encoded by MYb71_1_855 or MYb71_3_148 or MYb71_3_83. Closed in the default model.
- NAD + Glycine + Tetrahydrofolate => CO2 + NH3 + NADH + 5-10-Methylenetetrahydrofolate in the cytosol. glycine synthase (EC 1.4.4.2), encoded by MYb71_2_937.
- NADP + 5-10-Methylenetetrahydrofolate <=> NADPH + 5-10-Methenyltetrahydrofolate in the cytosol. 5,10-methylenetetrahydrofolate:NADP+ oxidoreductase (EC 1.5.1.5), encoded by MYb71_2_831.
- H2O + 5-10-Methenyltetrahydrofolate <=> H+ + 10-Formyltetrahydrofolate in the cytosol. 5,10-Methenyltetrahydrofolate 5-hydrolase(decyclizing) (EC 3.5.4.9), encoded by MYb71_2_831.
- 5-10-Methylenetetrahydrofolate + dUMP => Dihydrofolate + dTMP in the cytosol. 5,10-Methylenetetrahydrofolate:dUMP C-methyltransferase (EC 2.1.1.45), encoded by MYb71_1_1717.
- 5-10-Methylenetetrahydrofolate + dUMP + FMNH2 <=> H+ + FMN + Tetrahydrofolate + dTMP in the cytosol. TMDSf (EC 2.1.1.45), encoded by MYb71_1_1717.
- 2 H+ + 2 NADH + Folate => 2 NAD + Tetrahydrofolate in the cytosol. 5,6,7,8-Tetrahydrofolate:NAD+ oxidoreductase (EC 1.5.1.3), encoded by MYb71_1_1166 or MYb71_1_1716 or MYb71_1_2026 or MYb71_1_2083 or MYb71_1_2367 or MYb71_1_766.
- ATP + 5-Formyltetrahydrofolate => Phosphate + ADP + 5-10-Methenyltetrahydrofolate in the cytosol. 5-Formyltetrahydrofolate cyclo-ligase (ADP-forming) (EC 6.3.3.2), no gene assigned.
- 5-Methyltetrahydropteroyltri-L-glutamate + Selenohomocysteine <=> Tetrahydropteroyltri-L-glutamate + Selenomethionine in the cytosol. 5-methyltetrahydropteroyltri-L-glutamate:L-selenohomocysteine Se-methyltransferase (EC 2.1.1.13), encoded by MYb71_1_195.

Subsystem: N10-formyl-tetrahydrofolate biosynthesis